allantoin degradation to ureidoglycolate I (urea producing) in an organism or community that the file does not name
Subsystem of filtered-Reactions.tbl (DriesClose/Validation-PaRMMoSaHN), a genome-scale metabolic model of an organism or community that the file does not name. It holds 3 reactions and 1 gene.

1. Allantoin amidohydrolase (rxn01748_c0), EC 3.5.2.5
   H2O + Allantoin → Allantoate  (cytosol)
   Genes: MAHDIM_06145

2. Allantoin amidohydrolase (rxn15333_c0), EC 3.5.2.5
   H2O + (R)-Allantoin → Allantoate  (cytosol)
   Genes: MAHDIM_06145

3. (S)(+)-Allantoin amidohydrolase (rxn15334_c0), EC 3.5.2.5
   H2O + (S)-(+)-allantoin → Allantoate  (cytosol)
   Genes: MAHDIM_06145